Transport reactions in Homo sapiens (part 11 of 27)
Subsystem of ecModel (SysBioChalmers/EnzymeConstrained_humanModels), a genome-scale metabolic model of Homo sapiens. It holds 5462 reactions and 575 genes.

1949. (No1) (HMR_0424No1)
   4.6296e-05 prot_Q9Y2P4 [extracellular] + pmet_HMR_0424 [extracellular] -> (4Z,7Z,10Z,13Z,16Z)-DPA [cytosol]
   Genes: SLC27A6

1950. HMR 0427 (HMR_0427)
   (4Z,7Z,10Z,13Z,16Z)-DPA [cytosol] + ATP [cytosol] + H2O [cytosol] -> (4Z,7Z,10Z,13Z,16Z)-DPA [extracellular] + ADP [cytosol] + Pi [cytosol]
   Genes: ABCA1

1951. (No2) (HMR_0424No2)
   4.6296e-05 prot_P05413 [extracellular] + pmet_HMR_0424 [extracellular] -> (4Z,7Z,10Z,13Z,16Z)-DPA [cytosol]
   Genes: FABP3

1952. (No3) (HMR_0424No3)
   4.6296e-05 prot_Q6PCB7 [extracellular] + pmet_HMR_0424 [extracellular] -> (4Z,7Z,10Z,13Z,16Z)-DPA [cytosol]
   Genes: SLC27A1

1953. (No4) (HMR_0424No4)
   4.6296e-05 prot_P16671 [extracellular] + pmet_HMR_0424 [extracellular] -> (4Z,7Z,10Z,13Z,16Z)-DPA [cytosol]
   Genes: CD36

1954. (No5) (HMR_0424No5)
   4.6296e-05 prot_Q5K4L6 [extracellular] + pmet_HMR_0424 [extracellular] -> (4Z,7Z,10Z,13Z,16Z)-DPA [cytosol]
   Genes: SLC27A3

1955. (No6) (HMR_0424No6)
   4.6296e-05 prot_P12104 [extracellular] + pmet_HMR_0424 [extracellular] -> (4Z,7Z,10Z,13Z,16Z)-DPA [cytosol]
   Genes: FABP2

1956. (No7) (HMR_0424No7)
   4.6296e-05 prot_P07148 [extracellular] + pmet_HMR_0424 [extracellular] -> (4Z,7Z,10Z,13Z,16Z)-DPA [cytosol]
   Genes: FABP1

1957. (No8) (HMR_0424No8)
   4.6296e-05 prot_O15540 [extracellular] + pmet_HMR_0424 [extracellular] -> (4Z,7Z,10Z,13Z,16Z)-DPA [cytosol]
   Genes: FABP7

1958. (No9) (HMR_0424No9)
   4.6296e-05 prot_Q01469 [extracellular] + pmet_HMR_0424 [extracellular] -> (4Z,7Z,10Z,13Z,16Z)-DPA [cytosol]
   Genes: FABP5

1959. (No10) (HMR_0424No10)
   4.6296e-05 prot_Q6P1M0 [extracellular] + pmet_HMR_0424 [extracellular] -> (4Z,7Z,10Z,13Z,16Z)-DPA [cytosol]
   Genes: SLC27A4

1960. (No11) (HMR_0424No11)
   4.6296e-05 prot_P51161 [extracellular] + pmet_HMR_0424 [extracellular] -> (4Z,7Z,10Z,13Z,16Z)-DPA [cytosol]
   Genes: FABP6

1961. (No12) (HMR_0424No12)
   4.6296e-05 prot_P15090 [extracellular] + pmet_HMR_0424 [extracellular] -> (4Z,7Z,10Z,13Z,16Z)-DPA [cytosol]
   Genes: FABP4

1962. (No13) (HMR_0424No13)
   4.6296e-05 prot_A6NFH5 [extracellular] + pmet_HMR_0424 [extracellular] -> (4Z,7Z,10Z,13Z,16Z)-DPA [cytosol]
   Genes: FABP12

1963. (No14) (HMR_0424No14)
   4.6296e-05 prot_Q0Z7S8 [extracellular] + pmet_HMR_0424 [extracellular] -> (4Z,7Z,10Z,13Z,16Z)-DPA [cytosol]
   Genes: FABP9

1964. (arm) (arm_HMR_0274)
   (6Z,9Z)-octadecadienoic acid -> pmet_HMR_0274  (extracellular)
   Genes: SLC27A6 or FABP3 or SLC27A1 or CD36 or SLC27A3 or FABP2 or FABP1 or FABP7 or FABP5 or SLC27A4 or FABP6 or FABP4 or FABP12 or FABP9 or ENSG00000263163

1965. (No1) (HMR_0274No1)
   4.6296e-05 prot_Q9Y2P4 [extracellular] + pmet_HMR_0274 [extracellular] -> (6Z,9Z)-octadecadienoic acid [cytosol]
   Genes: SLC27A6

1966. HMR 0277 (HMR_0277)
   (6Z,9Z)-octadecadienoic acid [cytosol] + ATP [cytosol] + H2O [cytosol] -> (6Z,9Z)-octadecadienoic acid [extracellular] + ADP [cytosol] + Pi [cytosol]
   Genes: ABCA1

1967. (No2) (HMR_0274No2)
   4.6296e-05 prot_P05413 [extracellular] + pmet_HMR_0274 [extracellular] -> (6Z,9Z)-octadecadienoic acid [cytosol]
   Genes: FABP3

1968. (No3) (HMR_0274No3)
   4.6296e-05 prot_Q6PCB7 [extracellular] + pmet_HMR_0274 [extracellular] -> (6Z,9Z)-octadecadienoic acid [cytosol]
   Genes: SLC27A1

1969. (No4) (HMR_0274No4)
   4.6296e-05 prot_P16671 [extracellular] + pmet_HMR_0274 [extracellular] -> (6Z,9Z)-octadecadienoic acid [cytosol]
   Genes: CD36

1970. (No5) (HMR_0274No5)
   4.6296e-05 prot_Q5K4L6 [extracellular] + pmet_HMR_0274 [extracellular] -> (6Z,9Z)-octadecadienoic acid [cytosol]
   Genes: SLC27A3

1971. (No6) (HMR_0274No6)
   4.6296e-05 prot_P12104 [extracellular] + pmet_HMR_0274 [extracellular] -> (6Z,9Z)-octadecadienoic acid [cytosol]
   Genes: FABP2

1972. (No7) (HMR_0274No7)
   4.6296e-05 prot_P07148 [extracellular] + pmet_HMR_0274 [extracellular] -> (6Z,9Z)-octadecadienoic acid [cytosol]
   Genes: FABP1

1973. (No8) (HMR_0274No8)
   4.6296e-05 prot_O15540 [extracellular] + pmet_HMR_0274 [extracellular] -> (6Z,9Z)-octadecadienoic acid [cytosol]
   Genes: FABP7

1974. (No9) (HMR_0274No9)
   4.6296e-05 prot_Q01469 [extracellular] + pmet_HMR_0274 [extracellular] -> (6Z,9Z)-octadecadienoic acid [cytosol]
   Genes: FABP5

1975. (No10) (HMR_0274No10)
   4.6296e-05 prot_Q6P1M0 [extracellular] + pmet_HMR_0274 [extracellular] -> (6Z,9Z)-octadecadienoic acid [cytosol]
   Genes: SLC27A4

1976. (No11) (HMR_0274No11)
   4.6296e-05 prot_P51161 [extracellular] + pmet_HMR_0274 [extracellular] -> (6Z,9Z)-octadecadienoic acid [cytosol]
   Genes: FABP6

1977. (No12) (HMR_0274No12)
   4.6296e-05 prot_P15090 [extracellular] + pmet_HMR_0274 [extracellular] -> (6Z,9Z)-octadecadienoic acid [cytosol]
   Genes: FABP4

1978. (No13) (HMR_0274No13)
   4.6296e-05 prot_A6NFH5 [extracellular] + pmet_HMR_0274 [extracellular] -> (6Z,9Z)-octadecadienoic acid [cytosol]
   Genes: FABP12

1979. (No14) (HMR_0274No14)
   4.6296e-05 prot_Q0Z7S8 [extracellular] + pmet_HMR_0274 [extracellular] -> (6Z,9Z)-octadecadienoic acid [cytosol]
   Genes: FABP9

1980. (arm) (arm_HMR_0420)
   (6Z,9Z,12Z,15Z,18Z)-TPA -> pmet_HMR_0420  (extracellular)
   Genes: SLC27A6 or FABP3 or SLC27A1 or CD36 or SLC27A3 or FABP2 or FABP1 or FABP7 or FABP5 or SLC27A4 or FABP6 or FABP4 or FABP12 or FABP9 or ENSG00000263163

1981. (No1) (HMR_0420No1)
   4.6296e-05 prot_Q9Y2P4 [extracellular] + pmet_HMR_0420 [extracellular] -> (6Z,9Z,12Z,15Z,18Z)-TPA [cytosol]
   Genes: SLC27A6

1982. HMR 0423 (HMR_0423)
   (6Z,9Z,12Z,15Z,18Z)-TPA [cytosol] + ATP [cytosol] + H2O [cytosol] -> (6Z,9Z,12Z,15Z,18Z)-TPA [extracellular] + ADP [cytosol] + Pi [cytosol]
   Genes: ABCA1

1983. (No2) (HMR_0420No2)
   4.6296e-05 prot_P05413 [extracellular] + pmet_HMR_0420 [extracellular] -> (6Z,9Z,12Z,15Z,18Z)-TPA [cytosol]
   Genes: FABP3

1984. (No3) (HMR_0420No3)
   4.6296e-05 prot_Q6PCB7 [extracellular] + pmet_HMR_0420 [extracellular] -> (6Z,9Z,12Z,15Z,18Z)-TPA [cytosol]
   Genes: SLC27A1

1985. (No4) (HMR_0420No4)
   4.6296e-05 prot_P16671 [extracellular] + pmet_HMR_0420 [extracellular] -> (6Z,9Z,12Z,15Z,18Z)-TPA [cytosol]
   Genes: CD36

1986. (No5) (HMR_0420No5)
   4.6296e-05 prot_Q5K4L6 [extracellular] + pmet_HMR_0420 [extracellular] -> (6Z,9Z,12Z,15Z,18Z)-TPA [cytosol]
   Genes: SLC27A3

1987. (No6) (HMR_0420No6)
   4.6296e-05 prot_P12104 [extracellular] + pmet_HMR_0420 [extracellular] -> (6Z,9Z,12Z,15Z,18Z)-TPA [cytosol]
   Genes: FABP2

1988. (No7) (HMR_0420No7)
   4.6296e-05 prot_P07148 [extracellular] + pmet_HMR_0420 [extracellular] -> (6Z,9Z,12Z,15Z,18Z)-TPA [cytosol]
   Genes: FABP1

1989. (No8) (HMR_0420No8)
   4.6296e-05 prot_O15540 [extracellular] + pmet_HMR_0420 [extracellular] -> (6Z,9Z,12Z,15Z,18Z)-TPA [cytosol]
   Genes: FABP7

1990. (No9) (HMR_0420No9)
   4.6296e-05 prot_Q01469 [extracellular] + pmet_HMR_0420 [extracellular] -> (6Z,9Z,12Z,15Z,18Z)-TPA [cytosol]
   Genes: FABP5

1991. (No10) (HMR_0420No10)
   4.6296e-05 prot_Q6P1M0 [extracellular] + pmet_HMR_0420 [extracellular] -> (6Z,9Z,12Z,15Z,18Z)-TPA [cytosol]
   Genes: SLC27A4

1992. (No11) (HMR_0420No11)
   4.6296e-05 prot_P51161 [extracellular] + pmet_HMR_0420 [extracellular] -> (6Z,9Z,12Z,15Z,18Z)-TPA [cytosol]
   Genes: FABP6

1993. (No12) (HMR_0420No12)
   4.6296e-05 prot_P15090 [extracellular] + pmet_HMR_0420 [extracellular] -> (6Z,9Z,12Z,15Z,18Z)-TPA [cytosol]
   Genes: FABP4

1994. (No13) (HMR_0420No13)
   4.6296e-05 prot_A6NFH5 [extracellular] + pmet_HMR_0420 [extracellular] -> (6Z,9Z,12Z,15Z,18Z)-TPA [cytosol]
   Genes: FABP12

1995. (No14) (HMR_0420No14)
   4.6296e-05 prot_Q0Z7S8 [extracellular] + pmet_HMR_0420 [extracellular] -> (6Z,9Z,12Z,15Z,18Z)-TPA [cytosol]
   Genes: FABP9

1996. (arm) (arm_HMR_0372)
   (6Z,9Z,12Z,15Z,18Z,21Z)-THA -> pmet_HMR_0372  (extracellular)
   Genes: SLC27A6 or FABP3 or SLC27A1 or CD36 or SLC27A3 or FABP2 or FABP1 or FABP7 or FABP5 or SLC27A4 or FABP6 or FABP4 or FABP12 or FABP9 or ENSG00000263163

1997. (No1) (HMR_0372No1)
   4.6296e-05 prot_Q9Y2P4 [extracellular] + pmet_HMR_0372 [extracellular] -> (6Z,9Z,12Z,15Z,18Z,21Z)-THA [cytosol]
   Genes: SLC27A6

1998. HMR 0375 (HMR_0375)
   (6Z,9Z,12Z,15Z,18Z,21Z)-THA [cytosol] + ATP [cytosol] + H2O [cytosol] -> (6Z,9Z,12Z,15Z,18Z,21Z)-THA [extracellular] + ADP [cytosol] + Pi [cytosol]
   Genes: ABCA1

1999. (No2) (HMR_0372No2)
   4.6296e-05 prot_P05413 [extracellular] + pmet_HMR_0372 [extracellular] -> (6Z,9Z,12Z,15Z,18Z,21Z)-THA [cytosol]
   Genes: FABP3

2000. (No3) (HMR_0372No3)
   4.6296e-05 prot_Q6PCB7 [extracellular] + pmet_HMR_0372 [extracellular] -> (6Z,9Z,12Z,15Z,18Z,21Z)-THA [cytosol]
   Genes: SLC27A1

2001. (No4) (HMR_0372No4)
   4.6296e-05 prot_P16671 [extracellular] + pmet_HMR_0372 [extracellular] -> (6Z,9Z,12Z,15Z,18Z,21Z)-THA [cytosol]
   Genes: CD36

2002. (No5) (HMR_0372No5)
   4.6296e-05 prot_Q5K4L6 [extracellular] + pmet_HMR_0372 [extracellular] -> (6Z,9Z,12Z,15Z,18Z,21Z)-THA [cytosol]
   Genes: SLC27A3

2003. (No6) (HMR_0372No6)
   4.6296e-05 prot_P12104 [extracellular] + pmet_HMR_0372 [extracellular] -> (6Z,9Z,12Z,15Z,18Z,21Z)-THA [cytosol]
   Genes: FABP2

2004. (No7) (HMR_0372No7)
   4.6296e-05 prot_P07148 [extracellular] + pmet_HMR_0372 [extracellular] -> (6Z,9Z,12Z,15Z,18Z,21Z)-THA [cytosol]
   Genes: FABP1

2005. (No8) (HMR_0372No8)
   4.6296e-05 prot_O15540 [extracellular] + pmet_HMR_0372 [extracellular] -> (6Z,9Z,12Z,15Z,18Z,21Z)-THA [cytosol]
   Genes: FABP7

2006. (No9) (HMR_0372No9)
   4.6296e-05 prot_Q01469 [extracellular] + pmet_HMR_0372 [extracellular] -> (6Z,9Z,12Z,15Z,18Z,21Z)-THA [cytosol]
   Genes: FABP5

2007. (No10) (HMR_0372No10)
   4.6296e-05 prot_Q6P1M0 [extracellular] + pmet_HMR_0372 [extracellular] -> (6Z,9Z,12Z,15Z,18Z,21Z)-THA [cytosol]
   Genes: SLC27A4

2008. (No11) (HMR_0372No11)
   4.6296e-05 prot_P51161 [extracellular] + pmet_HMR_0372 [extracellular] -> (6Z,9Z,12Z,15Z,18Z,21Z)-THA [cytosol]
   Genes: FABP6

2009. (No12) (HMR_0372No12)
   4.6296e-05 prot_P15090 [extracellular] + pmet_HMR_0372 [extracellular] -> (6Z,9Z,12Z,15Z,18Z,21Z)-THA [cytosol]
   Genes: FABP4

2010. (No13) (HMR_0372No13)
   4.6296e-05 prot_A6NFH5 [extracellular] + pmet_HMR_0372 [extracellular] -> (6Z,9Z,12Z,15Z,18Z,21Z)-THA [cytosol]
   Genes: FABP12

2011. (No14) (HMR_0372No14)
   4.6296e-05 prot_Q0Z7S8 [extracellular] + pmet_HMR_0372 [extracellular] -> (6Z,9Z,12Z,15Z,18Z,21Z)-THA [cytosol]
   Genes: FABP9

2012. (arm) (arm_HMR_0270)
   (7Z)-octadecenoic acid -> pmet_HMR_0270  (extracellular)
   Genes: SLC27A6 or FABP3 or SLC27A1 or CD36 or SLC27A3 or FABP2 or FABP1 or FABP7 or FABP5 or SLC27A4 or FABP6 or FABP4 or FABP12 or FABP9 or ENSG00000263163

2013. (No1) (HMR_0270No1)
   4.6296e-05 prot_Q9Y2P4 [extracellular] + pmet_HMR_0270 [extracellular] -> (7Z)-octadecenoic acid [cytosol]
   Genes: SLC27A6

2014. HMR 0273 (HMR_0273)
   (7Z)-octadecenoic acid [cytosol] + ATP [cytosol] + H2O [cytosol] -> (7Z)-octadecenoic acid [extracellular] + ADP [cytosol] + Pi [cytosol]
   Genes: ABCA1

2015. (No2) (HMR_0270No2)
   4.6296e-05 prot_P05413 [extracellular] + pmet_HMR_0270 [extracellular] -> (7Z)-octadecenoic acid [cytosol]
   Genes: FABP3

2016. (No3) (HMR_0270No3)
   4.6296e-05 prot_Q6PCB7 [extracellular] + pmet_HMR_0270 [extracellular] -> (7Z)-octadecenoic acid [cytosol]
   Genes: SLC27A1

2017. (No4) (HMR_0270No4)
   4.6296e-05 prot_P16671 [extracellular] + pmet_HMR_0270 [extracellular] -> (7Z)-octadecenoic acid [cytosol]
   Genes: CD36

2018. (No5) (HMR_0270No5)
   4.6296e-05 prot_Q5K4L6 [extracellular] + pmet_HMR_0270 [extracellular] -> (7Z)-octadecenoic acid [cytosol]
   Genes: SLC27A3

2019. (No6) (HMR_0270No6)
   4.6296e-05 prot_P12104 [extracellular] + pmet_HMR_0270 [extracellular] -> (7Z)-octadecenoic acid [cytosol]
   Genes: FABP2

2020. (No7) (HMR_0270No7)
   4.6296e-05 prot_P07148 [extracellular] + pmet_HMR_0270 [extracellular] -> (7Z)-octadecenoic acid [cytosol]
   Genes: FABP1

2021. (No8) (HMR_0270No8)
   4.6296e-05 prot_O15540 [extracellular] + pmet_HMR_0270 [extracellular] -> (7Z)-octadecenoic acid [cytosol]
   Genes: FABP7

2022. (No9) (HMR_0270No9)
   4.6296e-05 prot_Q01469 [extracellular] + pmet_HMR_0270 [extracellular] -> (7Z)-octadecenoic acid [cytosol]
   Genes: FABP5

2023. (No10) (HMR_0270No10)
   4.6296e-05 prot_Q6P1M0 [extracellular] + pmet_HMR_0270 [extracellular] -> (7Z)-octadecenoic acid [cytosol]
   Genes: SLC27A4

2024. (No11) (HMR_0270No11)
   4.6296e-05 prot_P51161 [extracellular] + pmet_HMR_0270 [extracellular] -> (7Z)-octadecenoic acid [cytosol]
   Genes: FABP6

2025. (No12) (HMR_0270No12)
   4.6296e-05 prot_P15090 [extracellular] + pmet_HMR_0270 [extracellular] -> (7Z)-octadecenoic acid [cytosol]
   Genes: FABP4

2026. (No13) (HMR_0270No13)
   4.6296e-05 prot_A6NFH5 [extracellular] + pmet_HMR_0270 [extracellular] -> (7Z)-octadecenoic acid [cytosol]
   Genes: FABP12

2027. (No14) (HMR_0270No14)
   4.6296e-05 prot_Q0Z7S8 [extracellular] + pmet_HMR_0270 [extracellular] -> (7Z)-octadecenoic acid [cytosol]
   Genes: FABP9

2028. (arm) (arm_HMR_0203)
   (7Z)-tetradecenoic acid -> pmet_HMR_0203  (extracellular)
   Genes: SLC27A6 or FABP3 or SLC27A1 or CD36 or SLC27A3 or FABP2 or FABP1 or FABP7 or FABP5 or SLC27A4 or FABP6 or FABP4 or FABP12 or FABP9 or ENSG00000263163

2029. (No1) (HMR_0203No1)
   4.6296e-05 prot_Q9Y2P4 [extracellular] + pmet_HMR_0203 [extracellular] -> (7Z)-tetradecenoic acid [cytosol]
   Genes: SLC27A6

2030. HMR 0207 (HMR_0207)
   (7Z)-tetradecenoic acid [cytosol] + ATP [cytosol] + H2O [cytosol] -> (7Z)-tetradecenoic acid [extracellular] + ADP [cytosol] + Pi [cytosol]
   Genes: ABCA1

2031. (No2) (HMR_0203No2)
   4.6296e-05 prot_P05413 [extracellular] + pmet_HMR_0203 [extracellular] -> (7Z)-tetradecenoic acid [cytosol]
   Genes: FABP3

2032. (No3) (HMR_0203No3)
   4.6296e-05 prot_Q6PCB7 [extracellular] + pmet_HMR_0203 [extracellular] -> (7Z)-tetradecenoic acid [cytosol]
   Genes: SLC27A1

2033. (No4) (HMR_0203No4)
   4.6296e-05 prot_P16671 [extracellular] + pmet_HMR_0203 [extracellular] -> (7Z)-tetradecenoic acid [cytosol]
   Genes: CD36

2034. (No5) (HMR_0203No5)
   4.6296e-05 prot_Q5K4L6 [extracellular] + pmet_HMR_0203 [extracellular] -> (7Z)-tetradecenoic acid [cytosol]
   Genes: SLC27A3

2035. (No6) (HMR_0203No6)
   4.6296e-05 prot_P12104 [extracellular] + pmet_HMR_0203 [extracellular] -> (7Z)-tetradecenoic acid [cytosol]
   Genes: FABP2

2036. (No7) (HMR_0203No7)
   4.6296e-05 prot_P07148 [extracellular] + pmet_HMR_0203 [extracellular] -> (7Z)-tetradecenoic acid [cytosol]
   Genes: FABP1

2037. (No8) (HMR_0203No8)
   4.6296e-05 prot_O15540 [extracellular] + pmet_HMR_0203 [extracellular] -> (7Z)-tetradecenoic acid [cytosol]
   Genes: FABP7

2038. (No9) (HMR_0203No9)
   4.6296e-05 prot_Q01469 [extracellular] + pmet_HMR_0203 [extracellular] -> (7Z)-tetradecenoic acid [cytosol]
   Genes: FABP5

2039. (No10) (HMR_0203No10)
   4.6296e-05 prot_Q6P1M0 [extracellular] + pmet_HMR_0203 [extracellular] -> (7Z)-tetradecenoic acid [cytosol]
   Genes: SLC27A4

2040. (No11) (HMR_0203No11)
   4.6296e-05 prot_P51161 [extracellular] + pmet_HMR_0203 [extracellular] -> (7Z)-tetradecenoic acid [cytosol]
   Genes: FABP6

2041. (No12) (HMR_0203No12)
   4.6296e-05 prot_P15090 [extracellular] + pmet_HMR_0203 [extracellular] -> (7Z)-tetradecenoic acid [cytosol]
   Genes: FABP4

2042. (No13) (HMR_0203No13)
   4.6296e-05 prot_A6NFH5 [extracellular] + pmet_HMR_0203 [extracellular] -> (7Z)-tetradecenoic acid [cytosol]
   Genes: FABP12

2043. (No14) (HMR_0203No14)
   4.6296e-05 prot_Q0Z7S8 [extracellular] + pmet_HMR_0203 [extracellular] -> (7Z)-tetradecenoic acid [cytosol]
   Genes: FABP9

2044. (arm) (arm_HMR_0199)
   (9E)-tetradecenoic acid -> pmet_HMR_0199  (extracellular)
   Genes: SLC27A6 or FABP3 or SLC27A1 or CD36 or SLC27A3 or FABP2 or FABP1 or FABP7 or FABP5 or SLC27A4 or FABP6 or FABP4 or FABP12 or FABP9 or ENSG00000263163

2045. (No1) (HMR_0199No1)
   4.6296e-05 prot_Q9Y2P4 [extracellular] + pmet_HMR_0199 [extracellular] -> (9E)-tetradecenoic acid [cytosol]
   Genes: SLC27A6

2046. HMR_0202
   (9E)-tetradecenoic acid [cytosol] + ATP [cytosol] + H2O [cytosol] -> (9E)-tetradecenoic acid [extracellular] + ADP [cytosol] + Pi [cytosol]
   Genes: ABCA1

2047. (No2) (HMR_0199No2)
   4.6296e-05 prot_P05413 [extracellular] + pmet_HMR_0199 [extracellular] -> (9E)-tetradecenoic acid [cytosol]
   Genes: FABP3

2048. (No3) (HMR_0199No3)
   4.6296e-05 prot_Q6PCB7 [extracellular] + pmet_HMR_0199 [extracellular] -> (9E)-tetradecenoic acid [cytosol]
   Genes: SLC27A1

2049. (No4) (HMR_0199No4)
   4.6296e-05 prot_P16671 [extracellular] + pmet_HMR_0199 [extracellular] -> (9E)-tetradecenoic acid [cytosol]
   Genes: CD36

2050. (No5) (HMR_0199No5)
   4.6296e-05 prot_Q5K4L6 [extracellular] + pmet_HMR_0199 [extracellular] -> (9E)-tetradecenoic acid [cytosol]
   Genes: SLC27A3

2051. (No6) (HMR_0199No6)
   4.6296e-05 prot_P12104 [extracellular] + pmet_HMR_0199 [extracellular] -> (9E)-tetradecenoic acid [cytosol]
   Genes: FABP2

2052. (No7) (HMR_0199No7)
   4.6296e-05 prot_P07148 [extracellular] + pmet_HMR_0199 [extracellular] -> (9E)-tetradecenoic acid [cytosol]
   Genes: FABP1

2053. (No8) (HMR_0199No8)
   4.6296e-05 prot_O15540 [extracellular] + pmet_HMR_0199 [extracellular] -> (9E)-tetradecenoic acid [cytosol]
   Genes: FABP7

2054. (No9) (HMR_0199No9)
   4.6296e-05 prot_Q01469 [extracellular] + pmet_HMR_0199 [extracellular] -> (9E)-tetradecenoic acid [cytosol]
   Genes: FABP5

2055. (No10) (HMR_0199No10)
   4.6296e-05 prot_Q6P1M0 [extracellular] + pmet_HMR_0199 [extracellular] -> (9E)-tetradecenoic acid [cytosol]
   Genes: SLC27A4

2056. (No11) (HMR_0199No11)
   4.6296e-05 prot_P51161 [extracellular] + pmet_HMR_0199 [extracellular] -> (9E)-tetradecenoic acid [cytosol]
   Genes: FABP6

2057. (No12) (HMR_0199No12)
   4.6296e-05 prot_P15090 [extracellular] + pmet_HMR_0199 [extracellular] -> (9E)-tetradecenoic acid [cytosol]
   Genes: FABP4

2058. (No13) (HMR_0199No13)
   4.6296e-05 prot_A6NFH5 [extracellular] + pmet_HMR_0199 [extracellular] -> (9E)-tetradecenoic acid [cytosol]
   Genes: FABP12

2059. (No14) (HMR_0199No14)
   4.6296e-05 prot_Q0Z7S8 [extracellular] + pmet_HMR_0199 [extracellular] -> (9E)-tetradecenoic acid [cytosol]
   Genes: FABP9

2060. (arm) (arm_HMR_0416)
   (9Z,12Z,15Z,18Z)-TTA -> pmet_HMR_0416  (extracellular)
   Genes: SLC27A6 or FABP3 or SLC27A1 or CD36 or SLC27A3 or FABP2 or FABP1 or FABP7 or FABP5 or SLC27A4 or FABP6 or FABP4 or FABP12 or FABP9 or ENSG00000263163

2061. (No1) (HMR_0416No1)
   4.6296e-05 prot_Q9Y2P4 [extracellular] + pmet_HMR_0416 [extracellular] -> (9Z,12Z,15Z,18Z)-TTA [cytosol]
   Genes: SLC27A6

2062. HMR 0419 (HMR_0419)
   (9Z,12Z,15Z,18Z)-TTA [cytosol] + ATP [cytosol] + H2O [cytosol] -> (9Z,12Z,15Z,18Z)-TTA [extracellular] + ADP [cytosol] + Pi [cytosol]
   Genes: ABCA1

2063. (No2) (HMR_0416No2)
   4.6296e-05 prot_P05413 [extracellular] + pmet_HMR_0416 [extracellular] -> (9Z,12Z,15Z,18Z)-TTA [cytosol]
   Genes: FABP3

2064. (No3) (HMR_0416No3)
   4.6296e-05 prot_Q6PCB7 [extracellular] + pmet_HMR_0416 [extracellular] -> (9Z,12Z,15Z,18Z)-TTA [cytosol]
   Genes: SLC27A1

2065. (No4) (HMR_0416No4)
   4.6296e-05 prot_P16671 [extracellular] + pmet_HMR_0416 [extracellular] -> (9Z,12Z,15Z,18Z)-TTA [cytosol]
   Genes: CD36

2066. (No5) (HMR_0416No5)
   4.6296e-05 prot_Q5K4L6 [extracellular] + pmet_HMR_0416 [extracellular] -> (9Z,12Z,15Z,18Z)-TTA [cytosol]
   Genes: SLC27A3

2067. (No6) (HMR_0416No6)
   4.6296e-05 prot_P12104 [extracellular] + pmet_HMR_0416 [extracellular] -> (9Z,12Z,15Z,18Z)-TTA [cytosol]
   Genes: FABP2

2068. (No7) (HMR_0416No7)
   4.6296e-05 prot_P07148 [extracellular] + pmet_HMR_0416 [extracellular] -> (9Z,12Z,15Z,18Z)-TTA [cytosol]
   Genes: FABP1

2069. (No8) (HMR_0416No8)
   4.6296e-05 prot_O15540 [extracellular] + pmet_HMR_0416 [extracellular] -> (9Z,12Z,15Z,18Z)-TTA [cytosol]
   Genes: FABP7

2070. (No9) (HMR_0416No9)
   4.6296e-05 prot_Q01469 [extracellular] + pmet_HMR_0416 [extracellular] -> (9Z,12Z,15Z,18Z)-TTA [cytosol]
   Genes: FABP5

2071. (No10) (HMR_0416No10)
   4.6296e-05 prot_Q6P1M0 [extracellular] + pmet_HMR_0416 [extracellular] -> (9Z,12Z,15Z,18Z)-TTA [cytosol]
   Genes: SLC27A4

2072. (No11) (HMR_0416No11)
   4.6296e-05 prot_P51161 [extracellular] + pmet_HMR_0416 [extracellular] -> (9Z,12Z,15Z,18Z)-TTA [cytosol]
   Genes: FABP6

2073. (No12) (HMR_0416No12)
   4.6296e-05 prot_P15090 [extracellular] + pmet_HMR_0416 [extracellular] -> (9Z,12Z,15Z,18Z)-TTA [cytosol]
   Genes: FABP4

2074. (No13) (HMR_0416No13)
   4.6296e-05 prot_A6NFH5 [extracellular] + pmet_HMR_0416 [extracellular] -> (9Z,12Z,15Z,18Z)-TTA [cytosol]
   Genes: FABP12

2075. (No14) (HMR_0416No14)
   4.6296e-05 prot_Q0Z7S8 [extracellular] + pmet_HMR_0416 [extracellular] -> (9Z,12Z,15Z,18Z)-TTA [cytosol]
   Genes: FABP9

2076. (arm) (arm_HMR_0368)
   (9Z,12Z,15Z,18Z,21Z)-TPA -> pmet_HMR_0368  (extracellular)
   Genes: SLC27A6 or FABP3 or SLC27A1 or CD36 or SLC27A3 or FABP2 or FABP1 or FABP7 or FABP5 or SLC27A4 or FABP6 or FABP4 or FABP12 or FABP9 or ENSG00000263163

2077. (No1) (HMR_0368No1)
   4.6296e-05 prot_Q9Y2P4 [extracellular] + pmet_HMR_0368 [extracellular] -> (9Z,12Z,15Z,18Z,21Z)-TPA [cytosol]
   Genes: SLC27A6

2078. HMR 0371 (HMR_0371)
   (9Z,12Z,15Z,18Z,21Z)-TPA [cytosol] + ATP [cytosol] + H2O [cytosol] -> (9Z,12Z,15Z,18Z,21Z)-TPA [extracellular] + ADP [cytosol] + Pi [cytosol]
   Genes: ABCA1

2079. (No2) (HMR_0368No2)
   4.6296e-05 prot_P05413 [extracellular] + pmet_HMR_0368 [extracellular] -> (9Z,12Z,15Z,18Z,21Z)-TPA [cytosol]
   Genes: FABP3

2080. (No3) (HMR_0368No3)
   4.6296e-05 prot_Q6PCB7 [extracellular] + pmet_HMR_0368 [extracellular] -> (9Z,12Z,15Z,18Z,21Z)-TPA [cytosol]
   Genes: SLC27A1

2081. (No4) (HMR_0368No4)
   4.6296e-05 prot_P16671 [extracellular] + pmet_HMR_0368 [extracellular] -> (9Z,12Z,15Z,18Z,21Z)-TPA [cytosol]
   Genes: CD36

2082. (No5) (HMR_0368No5)
   4.6296e-05 prot_Q5K4L6 [extracellular] + pmet_HMR_0368 [extracellular] -> (9Z,12Z,15Z,18Z,21Z)-TPA [cytosol]
   Genes: SLC27A3

2083. (No6) (HMR_0368No6)
   4.6296e-05 prot_P12104 [extracellular] + pmet_HMR_0368 [extracellular] -> (9Z,12Z,15Z,18Z,21Z)-TPA [cytosol]
   Genes: FABP2

2084. (No7) (HMR_0368No7)
   4.6296e-05 prot_P07148 [extracellular] + pmet_HMR_0368 [extracellular] -> (9Z,12Z,15Z,18Z,21Z)-TPA [cytosol]
   Genes: FABP1

2085. (No8) (HMR_0368No8)
   4.6296e-05 prot_O15540 [extracellular] + pmet_HMR_0368 [extracellular] -> (9Z,12Z,15Z,18Z,21Z)-TPA [cytosol]
   Genes: FABP7

2086. (No9) (HMR_0368No9)
   4.6296e-05 prot_Q01469 [extracellular] + pmet_HMR_0368 [extracellular] -> (9Z,12Z,15Z,18Z,21Z)-TPA [cytosol]
   Genes: FABP5

2087. (No10) (HMR_0368No10)
   4.6296e-05 prot_Q6P1M0 [extracellular] + pmet_HMR_0368 [extracellular] -> (9Z,12Z,15Z,18Z,21Z)-TPA [cytosol]
   Genes: SLC27A4

2088. (No11) (HMR_0368No11)
   4.6296e-05 prot_P51161 [extracellular] + pmet_HMR_0368 [extracellular] -> (9Z,12Z,15Z,18Z,21Z)-TPA [cytosol]
   Genes: FABP6

2089. (No12) (HMR_0368No12)
   4.6296e-05 prot_P15090 [extracellular] + pmet_HMR_0368 [extracellular] -> (9Z,12Z,15Z,18Z,21Z)-TPA [cytosol]
   Genes: FABP4

2090. (No13) (HMR_0368No13)
   4.6296e-05 prot_A6NFH5 [extracellular] + pmet_HMR_0368 [extracellular] -> (9Z,12Z,15Z,18Z,21Z)-TPA [cytosol]
   Genes: FABP12

2091. (No14) (HMR_0368No14)
   4.6296e-05 prot_Q0Z7S8 [extracellular] + pmet_HMR_0368 [extracellular] -> (9Z,12Z,15Z,18Z,21Z)-TPA [cytosol]
   Genes: FABP9

2092. (arm) (arm_HMR_0388)
   10,13,16,19-docosatetraenoic acid -> pmet_HMR_0388  (extracellular)
   Genes: SLC27A6 or FABP3 or SLC27A1 or CD36 or SLC27A3 or FABP2 or FABP1 or FABP7 or FABP5 or SLC27A4 or FABP6 or FABP4 or FABP12 or FABP9 or ENSG00000263163

2093. (No1) (HMR_0388No1)
   4.6296e-05 prot_Q9Y2P4 [extracellular] + pmet_HMR_0388 [extracellular] -> 10,13,16,19-docosatetraenoic acid [cytosol]
   Genes: SLC27A6

2094. HMR 0391 (HMR_0391)
   10,13,16,19-docosatetraenoic acid [cytosol] + ATP [cytosol] + H2O [cytosol] -> 10,13,16,19-docosatetraenoic acid [extracellular] + ADP [cytosol] + Pi [cytosol]
   Genes: ABCA1

2095. (No2) (HMR_0388No2)
   4.6296e-05 prot_P05413 [extracellular] + pmet_HMR_0388 [extracellular] -> 10,13,16,19-docosatetraenoic acid [cytosol]
   Genes: FABP3

2096. (No3) (HMR_0388No3)
   4.6296e-05 prot_Q6PCB7 [extracellular] + pmet_HMR_0388 [extracellular] -> 10,13,16,19-docosatetraenoic acid [cytosol]
   Genes: SLC27A1

2097. (No4) (HMR_0388No4)
   4.6296e-05 prot_P16671 [extracellular] + pmet_HMR_0388 [extracellular] -> 10,13,16,19-docosatetraenoic acid [cytosol]
   Genes: CD36

2098. (No5) (HMR_0388No5)
   4.6296e-05 prot_Q5K4L6 [extracellular] + pmet_HMR_0388 [extracellular] -> 10,13,16,19-docosatetraenoic acid [cytosol]
   Genes: SLC27A3

2099. (No6) (HMR_0388No6)
   4.6296e-05 prot_P12104 [extracellular] + pmet_HMR_0388 [extracellular] -> 10,13,16,19-docosatetraenoic acid [cytosol]
   Genes: FABP2

2100. (No7) (HMR_0388No7)
   4.6296e-05 prot_P07148 [extracellular] + pmet_HMR_0388 [extracellular] -> 10,13,16,19-docosatetraenoic acid [cytosol]
   Genes: FABP1

2101. (No8) (HMR_0388No8)
   4.6296e-05 prot_O15540 [extracellular] + pmet_HMR_0388 [extracellular] -> 10,13,16,19-docosatetraenoic acid [cytosol]
   Genes: FABP7

2102. (No9) (HMR_0388No9)
   4.6296e-05 prot_Q01469 [extracellular] + pmet_HMR_0388 [extracellular] -> 10,13,16,19-docosatetraenoic acid [cytosol]
   Genes: FABP5

2103. (No10) (HMR_0388No10)
   4.6296e-05 prot_Q6P1M0 [extracellular] + pmet_HMR_0388 [extracellular] -> 10,13,16,19-docosatetraenoic acid [cytosol]
   Genes: SLC27A4

2104. (No11) (HMR_0388No11)
   4.6296e-05 prot_P51161 [extracellular] + pmet_HMR_0388 [extracellular] -> 10,13,16,19-docosatetraenoic acid [cytosol]
   Genes: FABP6

2105. (No12) (HMR_0388No12)
   4.6296e-05 prot_P15090 [extracellular] + pmet_HMR_0388 [extracellular] -> 10,13,16,19-docosatetraenoic acid [cytosol]
   Genes: FABP4

2106. (No13) (HMR_0388No13)
   4.6296e-05 prot_A6NFH5 [extracellular] + pmet_HMR_0388 [extracellular] -> 10,13,16,19-docosatetraenoic acid [cytosol]
   Genes: FABP12

2107. (No14) (HMR_0388No14)
   4.6296e-05 prot_Q0Z7S8 [extracellular] + pmet_HMR_0388 [extracellular] -> 10,13,16,19-docosatetraenoic acid [cytosol]
   Genes: FABP9

2108. (arm) (arm_HMR_0436)
   10,13,16-docosatriynoic acid -> pmet_HMR_0436  (extracellular)
   Genes: SLC27A6 or FABP3 or SLC27A1 or CD36 or SLC27A3 or FABP2 or FABP1 or FABP7 or FABP5 or SLC27A4 or FABP6 or FABP4 or FABP12 or FABP9 or ENSG00000263163

2109. (No1) (HMR_0436No1)
   4.6296e-05 prot_Q9Y2P4 [extracellular] + pmet_HMR_0436 [extracellular] -> 10,13,16-docosatriynoic acid [cytosol]
   Genes: SLC27A6

2110. HMR 0439 (HMR_0439)
   10,13,16-docosatriynoic acid [cytosol] + ATP [cytosol] + H2O [cytosol] -> 10,13,16-docosatriynoic acid [extracellular] + ADP [cytosol] + Pi [cytosol]
   Genes: ABCA1

2111. (No2) (HMR_0436No2)
   4.6296e-05 prot_P05413 [extracellular] + pmet_HMR_0436 [extracellular] -> 10,13,16-docosatriynoic acid [cytosol]
   Genes: FABP3

2112. (No3) (HMR_0436No3)
   4.6296e-05 prot_Q6PCB7 [extracellular] + pmet_HMR_0436 [extracellular] -> 10,13,16-docosatriynoic acid [cytosol]
   Genes: SLC27A1

2113. (No4) (HMR_0436No4)
   4.6296e-05 prot_P16671 [extracellular] + pmet_HMR_0436 [extracellular] -> 10,13,16-docosatriynoic acid [cytosol]
   Genes: CD36

2114. (No5) (HMR_0436No5)
   4.6296e-05 prot_Q5K4L6 [extracellular] + pmet_HMR_0436 [extracellular] -> 10,13,16-docosatriynoic acid [cytosol]
   Genes: SLC27A3

2115. (No6) (HMR_0436No6)
   4.6296e-05 prot_P12104 [extracellular] + pmet_HMR_0436 [extracellular] -> 10,13,16-docosatriynoic acid [cytosol]
   Genes: FABP2

2116. (No7) (HMR_0436No7)
   4.6296e-05 prot_P07148 [extracellular] + pmet_HMR_0436 [extracellular] -> 10,13,16-docosatriynoic acid [cytosol]
   Genes: FABP1

2117. (No8) (HMR_0436No8)
   4.6296e-05 prot_O15540 [extracellular] + pmet_HMR_0436 [extracellular] -> 10,13,16-docosatriynoic acid [cytosol]
   Genes: FABP7

2118. (No9) (HMR_0436No9)
   4.6296e-05 prot_Q01469 [extracellular] + pmet_HMR_0436 [extracellular] -> 10,13,16-docosatriynoic acid [cytosol]
   Genes: FABP5

2119. (No10) (HMR_0436No10)
   4.6296e-05 prot_Q6P1M0 [extracellular] + pmet_HMR_0436 [extracellular] -> 10,13,16-docosatriynoic acid [cytosol]
   Genes: SLC27A4

2120. (No11) (HMR_0436No11)
   4.6296e-05 prot_P51161 [extracellular] + pmet_HMR_0436 [extracellular] -> 10,13,16-docosatriynoic acid [cytosol]
   Genes: FABP6

2121. (No12) (HMR_0436No12)
   4.6296e-05 prot_P15090 [extracellular] + pmet_HMR_0436 [extracellular] -> 10,13,16-docosatriynoic acid [cytosol]
   Genes: FABP4

2122. (No13) (HMR_0436No13)
   4.6296e-05 prot_A6NFH5 [extracellular] + pmet_HMR_0436 [extracellular] -> 10,13,16-docosatriynoic acid [cytosol]
   Genes: FABP12

2123. (No14) (HMR_0436No14)
   4.6296e-05 prot_Q0Z7S8 [extracellular] + pmet_HMR_0436 [extracellular] -> 10,13,16-docosatriynoic acid [cytosol]
   Genes: FABP9

2124. (arm) (arm_HMR_0392)
   12,15,18,21-tetracosatetraenoic acid -> pmet_HMR_0392  (extracellular)
   Genes: SLC27A6 or FABP3 or SLC27A1 or CD36 or SLC27A3 or FABP2 or FABP1 or FABP7 or FABP5 or SLC27A4 or FABP6 or FABP4 or FABP12 or FABP9 or ENSG00000263163

2125. (No1) (HMR_0392No1)
   4.6296e-05 prot_Q9Y2P4 [extracellular] + pmet_HMR_0392 [extracellular] -> 12,15,18,21-tetracosatetraenoic acid [cytosol]
   Genes: SLC27A6

2126. HMR 0395 (HMR_0395)
   12,15,18,21-tetracosatetraenoic acid [cytosol] + ATP [cytosol] + H2O [cytosol] -> 12,15,18,21-tetracosatetraenoic acid [extracellular] + ADP [cytosol] + Pi [cytosol]
   Genes: ABCA1

2127. (No2) (HMR_0392No2)
   4.6296e-05 prot_P05413 [extracellular] + pmet_HMR_0392 [extracellular] -> 12,15,18,21-tetracosatetraenoic acid [cytosol]
   Genes: FABP3

2128. (No3) (HMR_0392No3)
   4.6296e-05 prot_Q6PCB7 [extracellular] + pmet_HMR_0392 [extracellular] -> 12,15,18,21-tetracosatetraenoic acid [cytosol]
   Genes: SLC27A1

2129. (No4) (HMR_0392No4)
   4.6296e-05 prot_P16671 [extracellular] + pmet_HMR_0392 [extracellular] -> 12,15,18,21-tetracosatetraenoic acid [cytosol]
   Genes: CD36

2130. (No5) (HMR_0392No5)
   4.6296e-05 prot_Q5K4L6 [extracellular] + pmet_HMR_0392 [extracellular] -> 12,15,18,21-tetracosatetraenoic acid [cytosol]
   Genes: SLC27A3

2131. (No6) (HMR_0392No6)
   4.6296e-05 prot_P12104 [extracellular] + pmet_HMR_0392 [extracellular] -> 12,15,18,21-tetracosatetraenoic acid [cytosol]
   Genes: FABP2

2132. (No7) (HMR_0392No7)
   4.6296e-05 prot_P07148 [extracellular] + pmet_HMR_0392 [extracellular] -> 12,15,18,21-tetracosatetraenoic acid [cytosol]
   Genes: FABP1

2133. (No8) (HMR_0392No8)
   4.6296e-05 prot_O15540 [extracellular] + pmet_HMR_0392 [extracellular] -> 12,15,18,21-tetracosatetraenoic acid [cytosol]
   Genes: FABP7

2134. (No9) (HMR_0392No9)
   4.6296e-05 prot_Q01469 [extracellular] + pmet_HMR_0392 [extracellular] -> 12,15,18,21-tetracosatetraenoic acid [cytosol]
   Genes: FABP5

2135. (No10) (HMR_0392No10)
   4.6296e-05 prot_Q6P1M0 [extracellular] + pmet_HMR_0392 [extracellular] -> 12,15,18,21-tetracosatetraenoic acid [cytosol]
   Genes: SLC27A4

2136. (No11) (HMR_0392No11)
   4.6296e-05 prot_P51161 [extracellular] + pmet_HMR_0392 [extracellular] -> 12,15,18,21-tetracosatetraenoic acid [cytosol]
   Genes: FABP6

2137. (No12) (HMR_0392No12)
   4.6296e-05 prot_P15090 [extracellular] + pmet_HMR_0392 [extracellular] -> 12,15,18,21-tetracosatetraenoic acid [cytosol]
   Genes: FABP4

2138. (No13) (HMR_0392No13)
   4.6296e-05 prot_A6NFH5 [extracellular] + pmet_HMR_0392 [extracellular] -> 12,15,18,21-tetracosatetraenoic acid [cytosol]
   Genes: FABP12

2139. (No14) (HMR_0392No14)
   4.6296e-05 prot_Q0Z7S8 [extracellular] + pmet_HMR_0392 [extracellular] -> 12,15,18,21-tetracosatetraenoic acid [cytosol]
   Genes: FABP9

2140. (arm) (arm_HMR_0384)
   13,16,19-docosatrienoic acid -> pmet_HMR_0384  (extracellular)
   Genes: SLC27A6 or FABP3 or SLC27A1 or CD36 or SLC27A3 or FABP2 or FABP1 or FABP7 or FABP5 or SLC27A4 or FABP6 or FABP4 or FABP12 or FABP9 or ENSG00000263163

2141. (No1) (HMR_0384No1)
   4.6296e-05 prot_Q9Y2P4 [extracellular] + pmet_HMR_0384 [extracellular] -> 13,16,19-docosatrienoic acid [cytosol]
   Genes: SLC27A6

2142. HMR 0387 (HMR_0387)
   13,16,19-docosatrienoic acid [cytosol] + ATP [cytosol] + H2O [cytosol] -> 13,16,19-docosatrienoic acid [extracellular] + ADP [cytosol] + Pi [cytosol]
   Genes: ABCA1

2143. (No2) (HMR_0384No2)
   4.6296e-05 prot_P05413 [extracellular] + pmet_HMR_0384 [extracellular] -> 13,16,19-docosatrienoic acid [cytosol]
   Genes: FABP3

2144. (No3) (HMR_0384No3)
   4.6296e-05 prot_Q6PCB7 [extracellular] + pmet_HMR_0384 [extracellular] -> 13,16,19-docosatrienoic acid [cytosol]
   Genes: SLC27A1

2145. (No4) (HMR_0384No4)
   4.6296e-05 prot_P16671 [extracellular] + pmet_HMR_0384 [extracellular] -> 13,16,19-docosatrienoic acid [cytosol]
   Genes: CD36

2146. (No5) (HMR_0384No5)
   4.6296e-05 prot_Q5K4L6 [extracellular] + pmet_HMR_0384 [extracellular] -> 13,16,19-docosatrienoic acid [cytosol]
   Genes: SLC27A3

2147. (No6) (HMR_0384No6)
   4.6296e-05 prot_P12104 [extracellular] + pmet_HMR_0384 [extracellular] -> 13,16,19-docosatrienoic acid [cytosol]
   Genes: FABP2

2148. (No7) (HMR_0384No7)
   4.6296e-05 prot_P07148 [extracellular] + pmet_HMR_0384 [extracellular] -> 13,16,19-docosatrienoic acid [cytosol]
   Genes: FABP1

2149. (No8) (HMR_0384No8)
   4.6296e-05 prot_O15540 [extracellular] + pmet_HMR_0384 [extracellular] -> 13,16,19-docosatrienoic acid [cytosol]
   Genes: FABP7

2150. (No9) (HMR_0384No9)
   4.6296e-05 prot_Q01469 [extracellular] + pmet_HMR_0384 [extracellular] -> 13,16,19-docosatrienoic acid [cytosol]
   Genes: FABP5

2151. (No10) (HMR_0384No10)
   4.6296e-05 prot_Q6P1M0 [extracellular] + pmet_HMR_0384 [extracellular] -> 13,16,19-docosatrienoic acid [cytosol]
   Genes: SLC27A4

2152. (No11) (HMR_0384No11)
   4.6296e-05 prot_P51161 [extracellular] + pmet_HMR_0384 [extracellular] -> 13,16,19-docosatrienoic acid [cytosol]
   Genes: FABP6

2153. (No12) (HMR_0384No12)
   4.6296e-05 prot_P15090 [extracellular] + pmet_HMR_0384 [extracellular] -> 13,16,19-docosatrienoic acid [cytosol]
   Genes: FABP4

2154. (No13) (HMR_0384No13)
   4.6296e-05 prot_A6NFH5 [extracellular] + pmet_HMR_0384 [extracellular] -> 13,16,19-docosatrienoic acid [cytosol]
   Genes: FABP12

2155. (No14) (HMR_0384No14)
   4.6296e-05 prot_Q0Z7S8 [extracellular] + pmet_HMR_0384 [extracellular] -> 13,16,19-docosatrienoic acid [cytosol]
   Genes: FABP9

2156. (arm) (arm_HMR_0232)
   7-palmitoleic acid -> pmet_HMR_0232  (extracellular)
   Genes: SLC27A6 or FABP3 or SLC27A1 or CD36 or SLC27A3 or FABP2 or FABP1 or FABP7 or FABP5 or SLC27A4 or FABP6 or FABP4 or FABP12 or FABP9 or ENSG00000263163

2157. (No1) (HMR_0232No1)
   4.6296e-05 prot_Q9Y2P4 [extracellular] + pmet_HMR_0232 [extracellular] -> 7-palmitoleic acid [cytosol]
   Genes: SLC27A6

2158. HMR 0235 (HMR_0235)
   7-palmitoleic acid [cytosol] + ATP [cytosol] + H2O [cytosol] -> 7-palmitoleic acid [extracellular] + ADP [cytosol] + Pi [cytosol]
   Genes: ABCA1

2159. (No2) (HMR_0232No2)
   4.6296e-05 prot_P05413 [extracellular] + pmet_HMR_0232 [extracellular] -> 7-palmitoleic acid [cytosol]
   Genes: FABP3

2160. (No3) (HMR_0232No3)
   4.6296e-05 prot_Q6PCB7 [extracellular] + pmet_HMR_0232 [extracellular] -> 7-palmitoleic acid [cytosol]
   Genes: SLC27A1

2161. (No4) (HMR_0232No4)
   4.6296e-05 prot_P16671 [extracellular] + pmet_HMR_0232 [extracellular] -> 7-palmitoleic acid [cytosol]
   Genes: CD36

2162. (No5) (HMR_0232No5)
   4.6296e-05 prot_Q5K4L6 [extracellular] + pmet_HMR_0232 [extracellular] -> 7-palmitoleic acid [cytosol]
   Genes: SLC27A3

2163. (No6) (HMR_0232No6)
   4.6296e-05 prot_P12104 [extracellular] + pmet_HMR_0232 [extracellular] -> 7-palmitoleic acid [cytosol]
   Genes: FABP2

2164. (No7) (HMR_0232No7)
   4.6296e-05 prot_P07148 [extracellular] + pmet_HMR_0232 [extracellular] -> 7-palmitoleic acid [cytosol]
   Genes: FABP1

2165. (No8) (HMR_0232No8)
   4.6296e-05 prot_O15540 [extracellular] + pmet_HMR_0232 [extracellular] -> 7-palmitoleic acid [cytosol]
   Genes: FABP7

2166. (No9) (HMR_0232No9)
   4.6296e-05 prot_Q01469 [extracellular] + pmet_HMR_0232 [extracellular] -> 7-palmitoleic acid [cytosol]
   Genes: FABP5

2167. (No10) (HMR_0232No10)
   4.6296e-05 prot_Q6P1M0 [extracellular] + pmet_HMR_0232 [extracellular] -> 7-palmitoleic acid [cytosol]
   Genes: SLC27A4

2168. (No11) (HMR_0232No11)
   4.6296e-05 prot_P51161 [extracellular] + pmet_HMR_0232 [extracellular] -> 7-palmitoleic acid [cytosol]
   Genes: FABP6

2169. (No12) (HMR_0232No12)
   4.6296e-05 prot_P15090 [extracellular] + pmet_HMR_0232 [extracellular] -> 7-palmitoleic acid [cytosol]
   Genes: FABP4

2170. (No13) (HMR_0232No13)
   4.6296e-05 prot_A6NFH5 [extracellular] + pmet_HMR_0232 [extracellular] -> 7-palmitoleic acid [cytosol]
   Genes: FABP12

2171. (No14) (HMR_0232No14)
   4.6296e-05 prot_Q0Z7S8 [extracellular] + pmet_HMR_0232 [extracellular] -> 7-palmitoleic acid [cytosol]
   Genes: FABP9

2172. (arm) (arm_HMR_0300)
   8,11-eicosadienoic acid -> pmet_HMR_0300  (extracellular)
   Genes: SLC27A6 or FABP3 or SLC27A1 or CD36 or SLC27A3 or FABP2 or FABP1 or FABP7 or FABP5 or SLC27A4 or FABP6 or FABP4 or FABP12 or FABP9 or ENSG00000263163